AGORA2 Moraxella catarrhalis RH4: Lysine metabolism
Organism: Moraxella catarrhalis RH4
9 reactions and 8 genes.
Reactions are grouped by the subsystem they have in other AGORA2 strains.

1. 4-hydroxy-tetrahydrodipicolinate synthase
   L-Aspartate 4-semialdehyde + Pyruvate <=> 4-hydroxy-tetrahydrodipicolinate + H2O + H+  (cytoplasm)
   Genes: 749219.3.243.peg

2. 4-hydroxy-tetrahydrodipicolinate reductase
   4-hydroxy-tetrahydrodipicolinate + H+ + NADH <=> H2O + NAD+ + 2,3,4,5-Tetrahydrodipicolinate  (cytoplasm)
   Genes: 749219.3.51.peg

3. Dihydrodipicolinate reductase (NADPH), reversible, EC 1.3.1.26
   2,3-Dihydrodipicolinate + H+ + NADPH <=> NADP+ + 2,3,4,5-Tetrahydrodipicolinate  (cytoplasm)

4. tetrahydrodipicolinate succinylase, EC 2.3.1.117
   H2O + Succinyl-CoA + 2,3,4,5-Tetrahydrodipicolinate => CoA + N-Succinyl-2-L-amino-6-oxoheptanedioate  (cytoplasm)
   Genes: 749219.3.323.peg

5. Lysine biosynthesis AAA pathway 2/AcetylCoA to Lysine
   N2-Acetyl-L-aminoadipyl-delta-phosphate + NADPH => N2-Acetyl-L-aminoadipate semialdehyde + NADP+ + phosphate  (cytoplasm)
   Genes: g.3162.peg.717

6. N-acetyl-L,L-diaminopimelate deacetylase, EC 3.5.1.47
   H2O + N6-Acetyl-LL-2,6-diaminoheptanedioate <=> LL-2,6-Diaminoheptanedioate + Acetate  (cytoplasm)
   Genes: 749219.3.1475_17.peg

7. diaminopimelate decarboxylase, EC 4.1.1.20
   meso-2,6-Diaminoheptanedioate + H+ => CO2 + L-lysine  (cytoplasm)
   Genes: g.3162.peg.498

8. Lysine 2,3-aminomutase (EC 5.4.3.2)
   L-lysine <=> (3S)-3,6-Diaminohexanoate  (cytoplasm)
   Genes: g.3162.peg.1827

9. succinyl-diaminopimelate desuccinylase, EC 3.5.1.18
   H2O + N-Succinyl-LL-2,6-diaminoheptanedioate => LL-2,6-Diaminoheptanedioate + Succinate  (cytoplasm)
   Genes: 749219.3.299.peg